alpha-Linolenic acid metabolism in Klebsiella pneumoniae subsp. pneumoniae NTUH-K2044
Subsystem of Path2Models BMID000000140219, a genome-scale metabolic model of Klebsiella pneumoniae subsp. pneumoniae NTUH-K2044. It holds 5 reactions and 3 genes.
The model assigns no subsystems; reactions are grouped by the KEGG pathway of their KEGG reaction, so a group may be only a fragment of its pathway. Arrows are two-way because the pipeline did not curate directions.

reaction | equation | compartment | EC | gene rule | PMID
R07899 | CoA + OPC4-3-ketoacyl-CoA <=> acetyl-CoA(4-) + jasmonoyl-CoA | intracellular | 2.3.1.16 | KP1_0202 or KP1_3974 | -
R07895 | CoA + OPC6-3-ketoacyl-CoA <=> acetyl-CoA(4-) + OPC4-CoA | intracellular | 2.3.1.16 | KP1_0202 or KP1_3974 | -
R07891 | CoA + OPC8-3-ketoacyl-CoA <=> acetyl-CoA(4-) + OPC6-CoA | intracellular | 2.3.1.16 | KP1_0202 or KP1_3974 | -
R07859 | alpha-linolenate + 1-acylglycerophosphocholine <=> a 1,2-diacyl-sn-glycero-3-phosphocholine + H2O | intracellular | 3.1.1.4 | KP1_0177 | -
R07860 | 2-acylglycerophosphocholine + alpha-linolenate <=> a 1,2-diacyl-sn-glycero-3-phosphocholine + H2O | intracellular | 3.1.1.32 | KP1_0177 | -

Genes: KP1_0202, KP1_3974, KP1_0177